A KEGG organism pathway
Organism: Synechocystis sp. PCC 6803 GT-S (Prokaryotes > Bacteria > Cyanobacteriota > Synechocystis)
Derived from the reference map by orthology, which does not show that the pathway is active here.

Reaction sequence 1:
Step 1: Oxaloacetate + Acetyl-CoA <=> Citrate. Citrate + CoA <=> Acetyl-CoA + H2O + Oxaloacetate (R00351, EC 2.3.3.5). Catalysed by 2-methylcitrate synthase: gltA (SYNGTS_2298).
Step 2: Citrate <=> Isocitrate. Citrate <=> cis-Aconitate + H2O (R01325, EC 4.2.1.3). Catalysed by aconitate hydratase 2 / 2-methylisocitrate dehydratase: slr0665 (SYNGTS_2985). Then: Isocitrate <=> cis-Aconitate + H2O (R01900, EC 4.2.1.3). Catalysed by aconitate hydratase 2 / 2-methylisocitrate dehydratase: slr0665. Alternatively: Citrate <=> Isocitrate (R01324, EC 4.2.1.3). Catalysed by aconitate hydratase 2 / 2-methylisocitrate dehydratase: slr0665.
Step 3: Isocitrate => 2-Oxoglutarate. Isocitrate + NADP+ <=> Oxalosuccinate + NADPH + H+ (R01899, EC 1.1.1.42). Catalysed by isocitrate dehydrogenase: icd (SYNGTS_0259). Then: Oxalosuccinate <=> 2-Oxoglutarate + CO2 (R00268, EC 1.1.1.42). Catalysed by isocitrate dehydrogenase: icd. Alternatively: Isocitrate + NADP+ <=> 2-Oxoglutarate + CO2 + NADPH + H+ (R00267, EC 1.1.1.42). Catalysed by isocitrate dehydrogenase: icd.

Reaction sequence 2:
Step 1: Pyruvate + Thiamin diphosphate => 2-(alpha-Hydroxyethyl)thiamine diphosphate. Pyruvate + Thiamin diphosphate <=> 2-(alpha-Hydroxyethyl)thiamine diphosphate + CO2 (R00014, EC 1.2.4.1). Catalysed by pyruvate dehydrogenase E1 component subunit alpha: slr1934 (SYNGTS_2021); pyruvate dehydrogenase E1 component subunit beta: pdhB (SYNGTS_0871).
Step 2: 2-(alpha-Hydroxyethyl)thiamine diphosphate + Enzyme N6-(lipoyl)lysine <=> [Dihydrolipoyllysine-residue acetyltransferase] S-acetyldihydrolipoyllysine + Thiamin diphosphate (R03270, EC 1.2.4.1). Catalysed by pyruvate dehydrogenase E1 component subunit alpha: slr1934; pyruvate dehydrogenase E1 component subunit beta: pdhB.
Step 3: [Dihydrolipoyllysine-residue acetyltransferase] S-acetyldihydrolipoyllysine <=> Acetyl-CoA + Enzyme N6-(dihydrolipoyl)lysine. Acetyl-CoA + Enzyme N6-(dihydrolipoyl)lysine <=> CoA + [Dihydrolipoyllysine-residue acetyltransferase] S-acetyldihydrolipoyllysine (R02569, EC 2.3.1.12). Catalysed by pyruvate dehydrogenase E2 component (dihydrolipoyllysine-residue acetyltransferase): odhB (SYNGTS_2043).
Alternative to steps 1-3: Pyruvate => Acetyl-CoA. Pyruvate + CoA + NAD+ <=> Acetyl-CoA + CO2 + NADH + H+ (R00209, EC 1.2.1.104). Catalysed by pyruvate dehydrogenase E1 component subunit alpha: slr1934; pyruvate dehydrogenase E1 component subunit beta: pdhB; dihydrolipoyl dehydrogenase: phdD (SYNGTS_0179); pyruvate dehydrogenase E2 component (dihydrolipoyllysine-residue acetyltransferase): odhB. Alternatively: 2 Reduced ferredoxin + Acetyl-CoA + CO2 + 2 H+ <=> 2 Oxidized ferredoxin + Pyruvate + CoA (R01196, EC 1.2.7.1). Catalysed by pyruvate-ferredoxin/flavodoxin oxidoreductase: nifJ (SYNGTS_2811). Alternatively: Pyruvate + CoA + Oxidized flavodoxin <=> Acetyl-CoA + CO2 + Reduced flavodoxin (R10866, EC 1.2.8.1). Catalysed by pyruvate-ferredoxin/flavodoxin oxidoreductase: nifJ.
Step 4: Enzyme N6-(dihydrolipoyl)lysine <=> Enzyme N6-(lipoyl)lysine. Enzyme N6-(dihydrolipoyl)lysine + NAD+ <=> Enzyme N6-(lipoyl)lysine + NADH + H+ (R07618, EC 1.8.1.4). Catalysed by dihydrolipoyl dehydrogenase: phdD.

Reaction sequence 3 (genes listed for only part of it):
Step 1: Acetyl-CoA + Oxaloacetate <=> Citrate. Reaction R00351 (gltA), as in step 1 of reaction sequence 1.
Step 2: Citrate <=> Isocitrate. Reaction R01325 (slr0665), as in step 2 of reaction sequence 1. Then: Reaction R01900 (slr0665), as in step 2 of reaction sequence 1. Alternatively: Reaction R01324 (slr0665), as in step 2 of reaction sequence 1.
Step 3: Isocitrate => 2-Oxoglutarate. Reaction R01899 (icd), as in step 3 of reaction sequence 1. Then: Reaction R00268 (icd), as in step 3 of reaction sequence 1. Alternatively: Reaction R00267 (icd), as in step 3 of reaction sequence 1.
Step 4: 2-Oxoglutarate + Enzyme N6-(lipoyl)lysine => [Dihydrolipoyllysine-residue succinyltransferase] S-succinyldihydrolipoyllysine. Reaction R00621 then R03316 or R01700. No gene is listed for this step.
Step 5: [Dihydrolipoyllysine-residue succinyltransferase] S-succinyldihydrolipoyllysine <=> Succinyl-CoA + Enzyme N6-(dihydrolipoyl)lysine. Reaction R02570. No gene is listed for this step.
Step 6: Enzyme N6-(dihydrolipoyl)lysine <=> Enzyme N6-(lipoyl)lysine. Reaction R07618 (phdD), as in step 4 of reaction sequence 2.
Step 7: Succinyl-CoA <=> Succinate. ATP + Succinate + CoA <=> ADP + Orthophosphate + Succinyl-CoA (R00405, EC 6.2.1.5). Catalysed by succinyl-CoA synthetase alpha subunit: sucD (SYNGTS_1805); succinyl-CoA synthetase beta subunit: sucC (SYNGTS_0368).
Step 8: Succinate <=> Fumarate. Quinone + Succinate <=> Hydroquinone + Fumarate (R02164, EC 1.3.5.1). Catalysed by succinate dehydrogenase flavoprotein subunit: frdA (SYNGTS_0945); succinate dehydrogenase iron-sulfur subunit: sdhB (SYNGTS_1195), sdhB (SYNGTS_2571); succinate dehydrogenase cytochrome b subunit: hdrB (SYNGTS_2457).
Step 9: Fumarate <=> (S)-Malate. (S)-Malate <=> Fumarate + H2O (R01082, EC 4.2.1.2). Catalysed by fumarate hydratase, class II: fumC (SYNGTS_2235).
Step 10: (S)-Malate <=> Oxaloacetate. (S)-Malate + NAD+ <=> Oxaloacetate + NADH + H+ (R00342, EC 1.1.1.37). Catalysed by malate dehydrogenase: citH (SYNGTS_2507).

Name of this pathway: Citrate cycle (TCA cycle) - Synechocystis sp. PCC 6803 GT-S
KEGG pathway syy00020
Class: Metabolism > Carbohydrate metabolism

Modules complete in this genome:
Citrate cycle, first carbon oxidation, oxaloacetate => 2-oxoglutarate (M00010)
Pyruvate oxidation, pyruvate => acetyl-CoA (M00307)
